Tyrosine, Tryptophan, and Phenylalanine Metabolism in [Bacteroides] pectinophilus ATCC 43243
Subsystem of Bacteroides pectinophilus ATCC 43243 (cgj-tang/MAMBO_MCMC_run), a genome-scale metabolic model of [Bacteroides] pectinophilus ATCC 43243. It holds 17 reactions and 20 genes.
The model file names no subsystems; reactions are grouped by the subsystem or pathway that their identifiers have in BiGG, VMH, KEGG or MetaCyc, so a group may be only a fragment of its pathway.

1. 3-deoxy-D-arabino-heptulosonate 7-phosphate synthetase (DDPA), EC 4.1.2.15
   D-Erythrose 4-phosphate + Water + Phosphoenolpyruvate → 2-Dehydro-3-deoxy-D-arabino-heptonate 7-phosphate + hydrogenphosphate  (cytosol)
   Genes: 0000000.0.peg.2040 [g172] or 0000000.0.peg.2136 [g173]

2. 3-dehydroquinate synthase (DHQS), EC 4.2.3.4
   2-Dehydro-3-deoxy-D-arabino-heptonate 7-phosphate → 3-Dehydroquinate + hydrogenphosphate  (cytosol)
   Genes: 0000000.0.peg.1881 [g190]

3. 3-dehydroquinate dehydratase, irreversible (DHQTi), EC 4.2.1.10
   3-Dehydroquinate → 3-Dehydroshikimate + Water  (cytosol)
   Genes: 0000000.0.peg.2010 [g191]

4. shikimate dehydrogenase (SHK3Dr), EC 1.1.1.25
   3-Dehydroshikimate + proton + Nicotinamide adenine dinucleotide phosphate - reduced ⇌ Nicotinamide adenine dinucleotide phosphate + Shikimate  (cytosol)
   Genes: 0000000.0.peg.2012 [g444] and 0000000.0.peg.2013 [g445]

5. shikimate kinase (SHKK), EC 2.7.1.71
   ATP + Shikimate → ADP + proton + Shikimate 5-phosphate  (cytosol)
   Genes: 483218.5.peg.2011 [g446] or 483218.5.peg.2363 [g447]

6. 3-phosphoshikimate 1-carboxyvinyltransferase (PSCVT), EC 2.5.1.19
   Phosphoenolpyruvate + Shikimate 5-phosphate ⇌ 5-O-(1-Carboxyvinyl)-3-phosphoshikimate + hydrogenphosphate  (cytosol)
   Genes: 483218.5.peg.1418 [g415]

7. chorismate synthase (CHORS), EC 4.2.3.5
   5-O-(1-Carboxyvinyl)-3-phosphoshikimate → chorismate + hydrogenphosphate  (cytosol)
   Genes: 483218.5.peg.2115 [g132]

8. anthranilate synthase (ANS), EC 4.1.3.27
   chorismate + L-glutamine → anthranilate + L-glutamate(1-) + proton + pyruvate  (cytosol)
   Genes: 483218.5.peg.2817 [g79] and 483218.5.peg.2818 [g78]

9. anthranilate phosphoribosyltransferase (ANPRT), EC 2.4.2.18
   anthranilate + 5-Phospho-alpha-D-ribose 1-diphosphate → Diphosphate + N-(5-Phospho-D-ribosyl)anthranilate  (cytosol)
   Genes: 483218.5.peg.2818 [g78]

10. phenylalanine transaminase (PHETA1), EC 2.6.1.58
   2-Oxoglutarate + L-phenylalanine ⇌ L-glutamate(1-) + keto-phenylpyruvate  (cytosol)
   Genes: 0000000.0.peg.2210 [g393] and 0000000.0.peg.2211 [g208]

11. tyrosine transaminase (TYRTA), EC 2.6.1.5
   2-Oxoglutarate + L-tyrosine ⇌ 3-(4-hydroxyphenyl)pyruvate + L-glutamate(1-)  (cytosol)
   Genes: 0000000.0.peg.2210 [g393] and 0000000.0.peg.2211 [g208]

12. chorismate mutase (CHORM), EC 5.4.99.5
   chorismate → Prephenate  (cytosol)
   Genes: 483218.5.peg.1804 [g131]

13. prephenate dehydrogenase (PPND), EC 1.3.1.12
   Nicotinamide adenine dinucleotide + Prephenate → 3-(4-hydroxyphenyl)pyruvate + carbon dioxide + Nicotinamide adenine dinucleotide - reduced  (cytosol)
   Genes: 483218.5.peg.2246 [g405]

14. PrephenateNADP+ oxidoreductase(decarboxylating) (PPND2), EC 1.3.1.13
   Nicotinamide adenine dinucleotide phosphate + Prephenate → 3-(4-hydroxyphenyl)pyruvate + carbon dioxide + Nicotinamide adenine dinucleotide phosphate - reduced  (cytosol)
   Genes: 0000000.0.peg.2246 [g406]

15. prephenate dehydratase (PPNDH), EC 4.2.1.51
   proton + Prephenate → carbon dioxide + Water + keto-phenylpyruvate  (cytosol)
   Genes: 483218.5.peg.1804 [g131]

16. indole-3-glycerol-phosphate synthase (IGPS), EC 4.1.1.48
   1-(2-Carboxyphenylamino)-1-deoxy-D-ribulose 5-phosphate + proton → C-(3-Indolyl)-glycerol 3-phosphate + carbon dioxide + Water  (cytosol)
   Genes: 483218.5.peg.2819 [g300]

17. tryptophan synthase (indoleglycerol phosphate) (TRPS1), EC 4.2.1.20
   C-(3-Indolyl)-glycerol 3-phosphate + L-serine → Glyceraldehyde 3-phosphate + Water + L-tryptophan  (cytosol)
   Genes: 483218.5.peg.2820 [g408] and 483218.5.peg.2821 [g482]

Genes: 483218.5.peg.2818, 483218.5.peg.2817, 483218.5.peg.1804, 483218.5.peg.2115, 0000000.0.peg.2040, 0000000.0.peg.2136, 0000000.0.peg.1881, 0000000.0.peg.2010, 483218.5.peg.2819, 0000000.0.peg.2210, 0000000.0.peg.2211, 483218.5.peg.2246, 0000000.0.peg.2246, 483218.5.peg.1418, 0000000.0.peg.2012, 0000000.0.peg.2013, 483218.5.peg.2011, 483218.5.peg.2363, 483218.5.peg.2820, 483218.5.peg.2821